# Cardiolipin Biosynthesis CL(18:2(9Z,12Z)/20:2(11Z,14Z)/18:2(9Z,12Z)/22:5(4Z,7Z,10Z,13Z,16Z)) (SMP0218000)

Organism: Homo sapiens
Category: Metabolite Pathway / Metabolic

## Description
Cardiolipin (CL) is an important component of the inner mitochondrial membrane where it constitutes about 20% of the total lipid composition. It is essential for the optimal function of numerous enzymes that are involved in mitochondrial energy metabolism (Wikipedia). Cardiolipin biosynthesis occurs mainly in the mitochondria, but there also exists an alternative synthesis route for CDP-diacylglycerol that takes place in the endoplasmic reticulum. This second route may supplement this pathway. All membrane-localized enzymes are coloured dark green in the image. First, dihydroxyacetone phosphate (or glycerone phosphate) from glycolysis is used by the cytosolic enzyme glycerol-3-phosphate dehydrogenase [NAD(+)] to synthesize sn-glycerol 3-phosphate. Second, the mitochondrial outer membrane enzyme glycerol-3-phosphate acyltransferase esterifies an acyl-group to the sn-1 position of sn-glycerol 3-phosphate to form 1-acyl-sn-glycerol 3-phosphate (lysophosphatidic acid or LPA). Third, the enzyme 1-acyl-sn-glycerol-3-phosphate acyltransferase converts LPA into phosphatidic acid (PA or 1,2-diacyl-sn-glycerol 3-phosphate) by esterifying an acyl-group to the sn-2 position of the glycerol backbone. PA is then transferred to the inner mitochondrial membrane to continue cardiolipin synthesis. Fourth, magnesium-dependent phosphatidate cytidylyltransferase catalyzes the conversion of PA into CDP-diacylglycerol. Fifth, CDP-diacylglycerol--glycerol-3-phosphate 3-phosphatidyltransferase synthesizes phosphatidylglycerophosphate (PGP). Sixth, phosphatidylglycerophosphatase and protein-tyrosine phosphatase dephosphorylates PGP to form phosphatidylglycerol (PG). Last, cardiolipin synthase catalyzes the synthesis of cardiolipin by transferring a phosphatidyl group from a second CDP-diacylglycerol to PG. It requires a divalent metal cation cofactor.

## References
PMID 16678169, PMID 21173190, PMID 22409430, PMID 16460752, PMID 24549054, PMID 7772607, PMID 14702039, PMID 17974005